ModelinRefCondition_phllqne_c (bgoli/cbmpy-dev): Riboflavin metabolism
Organism: an organism or community that the file does not name
3 reactions.
The model file names no subsystems; reactions are grouped by the subsystem or pathway that their identifiers have in BiGG, VMH, KEGG or MetaCyc, so a group may be only a fragment of its pathway.

reaction | equation | compartment | EC | gene rule | PMID
ACP1_FMN: acid phosphatase (FMN) | H2O + FMN → Phosphate + Riboflavin | cytosol | 3.1.3.102, 3.1.3.2 | - | -
GTPCII: GTP cyclohydrolase II | 3 H2O + GTP → 2 H+ + Diphosphate + Formate + 2,5-Diamino-6-hydroxy-4-(5'-phosphoribosylamino)-pyrimidine | cytosol | - | - | -
DHPPDA: diaminohydroxyphosphoribosylaminopyrimidine deaminase | H+ + H2O + 2,5-Diamino-6-hydroxy-4-(5'-phosphoribosylamino)-pyrimidine → Ammonium + 5-Amino-6-(5'-phosphoribosylamino)uracil | cytosol | - | - | -